One subsystem of C_comes_ATCC27758 (cumbof/muODE), a genome-scale metabolic model of an organism or community that the file does not name: 3 reactions and 2 genes.

1. S-adenosyl-L-methionine carboxy-lyase [(5-deoxy-5-adenosyl)(3-aminopropyl)methylsulfonium-forming], EC 4.1.1.50
   H+ + S-Adenosyl-L-methionine -> CO2 + S-Adenosylmethioninamine  (cytosol)
   Genes: NZ_DS499531_1_7

2. S-adenosylmethioninamine:cadaverine 3-aminopropyltransferase, EC 2.5.1.16
   S-Adenosylmethioninamine + Cadaverine <-> H+ + 5-Methylthioadenosine + Aminopropylcadaverine  (cytosol)
   Genes: NZ_DS499531_1_4

3. L-lysine carboxy-lyase (cadaverine-forming), EC 4.1.1.18
   H+ + L-Lysine -> CO2 + Cadaverine  (cytosol)

Genes: NZ_DS499531_1_7, NZ_DS499531_1_4

Subsystem: aminopropylcadaverine biosynthesis